EMBL GEMs Enterococcus casseliflavus EC20: genome-scale metabolic model of Enterococcus casseliflavus EC20
Built automatically with CarveMe from the RefSeq genome (Machado et al. 2018, PMID 30192979).

The model has 1410 reactions, 1030 metabolites and 661 genes. Metabolites by compartment: cytosol 708, extracellular space 175, periplasm 147.
The model file names no subsystems; reactions are grouped by the subsystem or pathway that their identifiers have in BiGG, VMH, KEGG or MetaCyc, so a group may be only a fragment of its pathway.

Subsystems (reactions, genes):
- Exchange and demand reactions: 175, 0
- Cell Envelope Biosynthesis: 106, 30
- Transport: 97, 112
- Alternate Carbon Metabolism: 85, 79
- Nucleotide Salvage Pathway: 85, 41
- Glycerophospholipid metabolism: 84, 10
- Transport, Inner Membrane: 83, 45
- Transport, Outer Membrane Porin: 73, 2
- Cofactor and Prosthetic Group Biosynthesis: 71, 54
- Membrane Lipid Metabolism: 38, 7
- Transport, extracellular: 30, 17
- Inorganic Ion Transport and Metabolism: 30, 19
- Methionine Metabolism: 22, 9
- Glycolysis / Gluconeogenesis: 22, 34
- Purine and Pyrimidine Biosynthesis: 21, 22
- Tyrosine, Tryptophan, and Phenylalanine Metabolism: 20, 19
- Reactions with no subsystem: 17, 11
- Arginine and proline metabolism: 16, 13
- Valine, leucine, and isoleucine metabolism: 14, 11
- Amino acids and related molecules: 13, 9
- Threonine and Lysine Metabolism: 13, 15
- Cysteine Metabolism: 12, 12
- Histidine metabolism: 11, 13
- Carbohydrates and related molecules: 11, 10
- Pentose phosphate pathway: 11, 14
- Transport, Outer Membrane: 10, 2
- Nucleotides and nucleic acids: 9, 7
- Murein Recycling: 9, 6
- Glycine and Serine Metabolism: 9, 10
- Membrane Metabolism: 9, 1
- Pyruvate metabolism: 7, 8
- Oxidative Phosphorylation: 7, 9
- Folate Metabolism: 7, 5
- 4 hydroxyphenylacetate catabolism: 6, 1
- Galactose metabolism: 6, 3
- Citric Acid Cycle: 6, 7
- Alanine and Aspartate Metabolism: 6, 10
- Nitrogen metabolism: 6, 5
- Methylglyoxal Metabolism: 6, 9
- Sterol Biosynthesis: 6, 3
- Glutamate metabolism: 6, 5
- Butanoate metabolism: 5, 3
- Starch and sucrose metabolism: 5, 5
- Vitamins and Cofactor Biosynthesis: 5, 2
- Murein Biosynthesis: 5, 3
- Nucleotide Metabolism: 4, 4
- Aromatic Compound degradation: 4, 0
- Pyrimidine metabolism: 4, 3
- Fatty Acid Metabolism: 4, 0
- NAD Metabolism: 4, 3
- TCA cycle: 3, 2
- Amino Acid Metabolism: 3, 3
- Aromatic Compounds Degradation, Toluene Pathway: 3, 1
- Membrane bioenergetics: 3, 5
- Folate biosynthesis: 3, 0
- Fructose and mannose metabolism: 3, 4
- Glyoxylate Metabolism: 3, 2
- Mannan Metabolism: 3, 1
- Anaplerotic Reactions: 3, 4
- 1 2 Propanediol Catabolism: 2, 0
- PHAs Metabolism: 2, 0
- Lipids: 2, 0
- Glycerolipid metabolism: 2, 3
- Purine metabolism: 2, 2
- Riboflavin metabolism: 2, 2
- Polyprenyl Metabolism: 2, 1
- Phosphate and sulfur: 2, 1
- Energy Metabolism: 2, 0
- Glucan Metabolism: 2, 2
- Central Metabolism: 2, 2
- Biomass and maintenance functions: 2, 3
- Pentose and glucuronate interconversions: 2, 1
- Glycine, serine, alanine, and threonine metabolism: 2, 1
- Xylan Metabolism: 2, 2
- Ubiquinone and other terpenoid-quinone biosynthesis: 1, 1
- Benzoate degradation: 1, 1
- Tyrosine metabolism: 1, 0
- Carbohydrate Metabolism: 1, 1
- Vitamins & Cofactor Biosynthesis: 1, 1
- Pyruvate Met: 1, 1
- Nucleotides: 1, 1
- Thiamine metabolism: 1, 0
- Purine metabolism (De novo): 1, 2
- Stickland Reaction: 1, 1
- Redox Metabolism: 1, 1
- Phenylalanine, tyrosine and tryptophan biosynthesis: 1, 2
- Cellulose Metabolism: 1, 1
- Alternate Carbon and Nitrogen source, Amines and Polyamines Metabolism: 1, 1
- Phenylacetyl-CoA pathway: 1, 0
- Fatty acid activation: 1, 1
- Fatty acid synthesis: 1, 0
- Glycine, serine and threonine metabolism: 1, 0
- One carbon pool by folate: 1, 0
- Putative Transporters: 1, 1
- Glyoxylate and dicarboxylate metabolism: 1, 0
- Calvin cycle/Pentose phosphate pathway: 1, 0
- Glutathione metabolism: 1, 1
- Laminarine Metabolism: 1, 2
- Nicotinate and nicotinamide metabolism: 1, 1
- Phenylalanine metabolism: 1, 5
- Propanoate metabolism: 1, 0
- Starch metabolism: 1, 1
- Pyridoxine Metabolism: 1, 0
- Raffinose Metabolism: 1, 2
- Alternate Carbon source: 1, 1
- Alanine, aspartate and glutamate metabolism: 1, 0
- Oxidoreduction of electron transfer metabolites: 1, 1
- FUM transport: 1, 1
- Cofactor and Prosthetic Group Metabolism: 1, 2
- ATP-driven transport: 1, 5
- Tryptophan metabolism: 1, 2
- Aminosugar metabolism: 1, 1

Biomass reaction Biomass reaction: 0.000215957 10-Formyltetrahydrofolate + 0.497466 L-Alanine + 0.000215957 S-Adenosyl-L-methionine + 0.286451 L-Arginine + 0.233442 L-Asparagine + 0.233442 L-Aspartate + 52.4155 ATP + 0.00504062 Calcium + 0.00504062 Chloride + 0.000557809 Coenzyme A + 9.68419e-05 Co2+ + 0.129292 CTP + 0.000686609 Cu2+ + 0.0886878 L-Cysteine + 0.0253397 DATP + 0.0261638 DCTP + 0.0261638 DGTP + 0.0253397 DTTP + 0.000215957 Flavin adenine dinucleotide oxidized + 0.00650293 Fe2+ + 0.00756142 Fe3+ + 0.254849 L-Glutamine + 0.254849 L-Glutamate + 0.59329 Glycine + 0.208303 GTP + 47.0666 H2O + 0.0917461 L-Histidine + 0.281354 L-Isoleucine + 0.189029 Potassium + 0.436303 L-Leucine + 0.332324 L-Lysine + 0.148832 L-Methionine + 0.00840103 Magnesium + 0.000215957 5,10-Methylenetetrahydrofolate + 0.000669178 Mn2+ + 9.68419e-05 Menaquinol 8 + 0.00177318 Nicotinamide adenine dinucleotide + 0.000432883 Nicotinamide adenine dinucleotide phosphate + 0.179414 L-Phenylalanine + 0.214074 L-Proline + 0.000215957 Pyridoxal 5'-phosphate + 0.000215957 Riboflavin + 0.208977 L-Serine + 0.004201 Sulfate + 0.000215957 5,6,7,8-Tetrahydrofolate + 0.000215957 Thiamine diphosphate + 0.245675 L-Threonine + 0.0550478 L-Tryptophan + 0.133541 L-Tyrosine + 0.0968419 Undecaprenyl-diphospho-N-acetylmuramoyl-(N-acetylglucosamine)-L-ala-D-glu-meso-2,6-diaminopimeloyl-D-ala-D-ala + 0.139553 UTP + 0.409798 L-Valine + 0.000330231 Zinc => 52.2462 ADP + 52.2462 H+ + 52.242 Phosphate + 0.749462 Diphosphate